AGORA2 Escherichia coli KTE39: Reactions with no subsystem
Organism: Escherichia coli KTE39
39 reactions and 18 genes.

- ADP [cytosol] + 4 H+ [periplasm] + phosphate [cytosol] => ATP [cytosol] + H2O [cytosol] + 3 H+ [cytosol]. ATP synthase (four protons for one ATP), periplasmatic, no gene assigned.
- 2 H+ [cytosol] + 0.5 O2 [cytosol] + Ubiquinol-8 [cytosol] => H2O [cytosol] + 2 H+ [periplasm] + Ubiquinone-8 [cytosol]. cytochrome oxidase bd (ubiquinol-8: 2 protons), periplasmatic, no gene assigned.
- Formate [cytosol] + 3 H+ [cytosol] + Ubiquinone-8 [cytosol] => CO2 [cytosol] + 2 H+ [periplasm] + Ubiquinol-8 [cytosol]. formate dehydrogenase (quinone-8: 2 protons), periplasmatic, no gene assigned.
- Reduced FMN + Isethionic acid + O2 => FMN + glycolaldehyde + H2O + H+ + Sulfite in the cytosol. FMNH2-dependent monooxygenase (EC 1.14.14.5), encoded by WG9_RS17040 or WP_000055976.1.
- Reduced FMN + methanesulfonate + O2 => formaldehyde + FMN + H2O + H+ + Sulfite in the cytosol. FMNH2-dependent monooxygenase (methanesulfonate) (EC 1.14.14.34, 1.14.14.5, 1.14.14.), encoded by WP_000055976.1 or WG9_RS17040.
- ethanesulfonate + Reduced FMN + O2 => Acetaldehyde + FMN + H2O + H+ + Sulfite in the cytosol. FMNH2-dependent monooxygenase (ethanesulfonate), encoded by WP_000055976.1 or WG9_RS17040.
- butanesulfonate + Reduced FMN + O2 => Butanal + FMN + H2O + H+ + Sulfite in the cytosol. FMNH2-dependent monooxygenase (butanesulfonate) (EC 1.14.14.5), encoded by WP_000055976.1 or WG9_RS17040.
- Reduced FMN + hexanesulfonate + O2 => FMN + H2O + H+ + hexanal + Sulfite in the cytosol. FMN-dependent monooxygenase (hexanesulfonate), encoded by WG9_RS17040 or WP_000055976.1.
- Reduced FMN + O2 + sulfoacetate => FMN + glyoxylate + H2O + H+ + Sulfite in the cytosol. FMNH2-dependent monooxygenase (sulfoacetate), encoded by WG9_RS17040 or WP_000055976.1.
- 2 Fe2+ + H+ + NAD+ <=> 2 Fe3+ + NADH in the cytosol. Fe2 NAD oxidoreductase, encoded by WG9_RS17630.
- 0.0030965 10-Formyltetrahydrofolate + 0.0030965 2-Demethylmenaquinone 8 + 0.0030965 5-Methyltetrahydrofolate + 0.0030965 acyl carrier protein + 0.025011 Peptidoglycan polymer (n subunits) + 0.0030965 Adenosylcobalamin + 0.42793 L-alanine + 0.0030965 S-Adenosyl-L-methionine + 0.2467 L-arginine + 0.20083 L-asparagine + 0.20083 L-aspartate + 40.1102 ATP + 0.0030965 calcium(2+) + 0.0030965 Chloride + 0.010648 cardiolipin (tetraoctadecanoyl, n-C18:0) + 0.010648 cardiolipin (14-methyl-hexadecanoyl, anteiso-C17) + 0.010648 cardiolipin (15-methyl-hexadecanoyl, iso-C17) + 0.0030965 CoA + 0.0030965 Co2+ + 0.025011 core oligosaccharide lipid A + 0.084104 CTP + 0.0030965 Cu2+ + 0.076147 L-cysteine + 0.0157 dATP + 0.016341 dCTP + 0.016341 dGTP + DNA replication + 0.02504 dTDP-L-rhamnose + 0.0157 dTTP + 0.0030965 FAD + 0.0030965 Fe2+ + 0.0030965 Fe3+ + 0.21909 L-glutamine + 0.21909 L-glutamate + 0.50987 Glycine + 0.0030965 Reduced glutathione + 0.13541 GTP + 35.5403 H2O + 0.079264 L-histidine + 0.2418 L-isoleucine + 0.0030965 potassium + 0.02504 KDO(2)-lipid IV(A) with laurate + 0.37539 L-leucine + 0.28544 L-lysine + 0.1278 L-methionine + 0.0030965 magnesium + 0.0030965 Mn2+ + 0.0030965 Menaquinone 8 + 0.0030965 NAD+ + 0.0030965 NADP+ + 0.010648 phosphatidylethanolamine (dioctadecanoyl, n-C18:0) + 0.010648 Phosphatidylethanolamine (14-methyl-hexadecanoyl, anteiso-C17) + 0.010648 Phosphatidylethanolamine (15-methyl-hexadecanoyl, iso-C17) + 0.010648 Phosphatidylglycerol (dioctadecanoyl, n-C18:0) + 0.010648 Phosphatidylglycerol (14-methyl-hexadecanoyl, anteiso-C17) + 0.010648 Phosphatidylglycerol (15-methyl-hexadecanoyl, iso-C17) + 0.15452 L-phenylalanine + 0.0030965 Protoheme + 0.18435 L-proline + Protein biosynthesis + 0.0030965 Putrescine + 0.0030965 Pyridoxal 5-phosphate + 0.0030965 Ubiquinone-8 + 0.0030965 Riboflavin + RNA transcription + 0.17946 L-serine + 0.0030965 Siroheme + 0.0030965 sulfate + 0.0030965 Spermidine + 0.0030965 5,6,7,8-Tetrahydrofolate + 0.0030965 Thiamine diphosphate + 0.21107 L-threonine + 0.047202 L-tryptophan + 0.12068 L-tyrosine + 0.025011 Undecaprenyl diphosphate + 0.090832 UTP + 0.35223 L-valine + 0.0030965 Zinc => 0.025011 Peptidoglycan polymer (n-1 subunits) + 40 ADP + 0.0030965 apoprotein + Produced biomass + 0.0030965 Cobinamide + 0.0030965 5,6-Dimethylbenzimidazole + 40 H+ + 39.9969 phosphate + 0.4846 Diphosphate in the cytosol. bio1, no gene assigned.
- H+ + NADH + Riboflavin => NAD+ + Reduced riboflavin in the cytosol. flavin reductase (NAD) (EC 1.5.1.36, 1.5.1.41), encoded by WG9_RS18780.
- Reduced ferredoxin + NADP+ => Oxidized ferredoxin + H+ + NADPH in the cytosol. frdo (EC 1.18.1.2), encoded by WG9_RS00925 or WP_000796345.1.
- Reduced ferredoxin => Oxidized ferredoxin + Hydrogen in the cytosol. hydrogen:ferredoxin oxidoreductase (EC 1.12.7.2), no gene assigned.
- Hydrogen [cytosol] + 2 H+ [cytosol] + Ubiquinone-8 [cytosol] => 2 H+ [periplasm] + Ubiquinol-8 [cytosol]. hydrogenase (ubiquinone-8: 2 protons), periplasmatic, no gene assigned.
- Hydrogen [cytosol] + 2 H+ [cytosol] + Menaquinone 8 [cytosol] => 2 H+ [periplasm] + Menaquinol 8 [cytosol]. Hydrogenase (menaquinone8: 2 protons), periplasmatic, no gene assigned.
- 4 H+ [cytosol] + Menaquinol 8 [cytosol] + 0.5 O2 [cytosol] => H2O [cytosol] + 4 H+ [periplasm] + Menaquinone 8 [cytosol]. Cytochrome oxidase, proton pump (Menaquinol), periplasmatic, no gene assigned.
- H+ + Menaquinone 8 + NADH => Menaquinol 8 + NAD+ in the cytosol. NADH dehydrogenase (menaquinone-8 & 0 protons) (EC 1.6.5.3), encoded by WP_001295966.1 or WG9_RS15790.
- 2 H+ [cytosol] + Menaquinol 8 [cytosol] + 0.5 O2 [cytosol] => H2O [cytosol] + 2 H+ [periplasm] + Menaquinone 8 [cytosol]. cytochrome oxidase bd (menaquinol-8: 2 protons), periplasmatic, no gene assigned.
- Dimethyl sulfoxide + Menaquinol 8 => Dimethyl sulfide + H2O + Menaquinone 8 in the cytosol. Dimethyl sulfoxide reductase (Menaquinol 8) (EC 1.8.5.3), encoded by WG9_RS17225 and WG9_RS17215 and WG9_RS17220.
- Dimethyl sulfoxide [periplasm] + Menaquinol 8 [cytosol] => Dimethyl sulfide [periplasm] + H2O [periplasm] + Menaquinone 8 [cytosol]. Dimethyl sulfoxide reductase (Menaquinol), periplasmatic, no gene assigned.
- 2 H+ [periplasm] + 3 Menaquinol 8 [cytosol] + Nitrite [periplasm] => 2 H2O [periplasm] + 3 Menaquinone 8 [cytosol] + Ammonium [periplasm]. Ammonia-forming cytochrome c nitrite reductase, periplasmic (Menaquinol), periplasmatic, no gene assigned.
- 2 H+ [cytosol] + Menaquinol 8 [cytosol] + Nitrate [cytosol] => H2O [cytosol] + 2 H+ [periplasm] + Menaquinone 8 [cytosol] + Nitrite [cytosol]. Nitrate reductase (Menaquinol-8), periplasmatic, no gene assigned.
- 6 Ferricytochrome c + 2 H2O + Ammonium <=> 6 Ferrocytochrome C + 8 H+ + Nitrite in the cytosol. Cytochrome c nitrite reductase (EC 1.7.2.2), encoded by WG9_RS23905 or WG9_RS26515.
- Menaquinol 8 [cytosol] + Nitrate [periplasm] => H2O [periplasm] + Menaquinone 8 [cytosol] + Nitrite [periplasm]. Respiratory nitrate reductase, periplasmic (Menaquinol), periplasmatic, no gene assigned.
- 2 H+ [periplasm] + Nitrite [periplasm] + 3 Ubiquinol-8 [cytosol] => 2 H2O [periplasm] + Ammonium [periplasm] + 3 Ubiquinone-8 [cytosol]. Ammonia-forming cytochrome c nitrite reductase, periplasmic (Ubiquinol), periplasmatic, no gene assigned.
- H+ + Menaquinol 8 + Trimethylamine N-oxide => H2O + Menaquinone 8 + trimethylamine in the cytosol. Trimethylamine N-oxide reductase (menaquinol 8) (EC 1.6.6.9), encoded by WG9_RS17220 and WG9_RS17215 and WG9_RS17225.
- H+ [periplasm] + Menaquinol 8 [cytosol] + Trimethylamine N-oxide [periplasm] => H2O [periplasm] + Menaquinone 8 [cytosol] + trimethylamine [periplasm]. Trimethylamine N-oxide reductase menaquinol 8 (extracellular) irreversible, periplasmatic, no gene assigned.
- 2-Demethylmenaquinol 8 [cytosol] + H+ [periplasm] + Trimethylamine N-oxide [periplasm] <=> 2-Demethylmenaquinone 8 [cytosol] + H2O [periplasm] + trimethylamine [periplasm]. Trimethylamine N-oxide reductase demethylmenaquinol 8 (extracellular), periplasmatic, no gene assigned.
- 2-Demethylmenaquinone 8 + Hydrogen => 2-Demethylmenaquinol 8 in the cytosol. Hydrogenase (Demethylmenaquinone-8: 2 protons) (EC 1.12.99.6), encoded by (WG9_RS05895 or WG9_RS16885) and (WG9_RS16890 or WG9_RS05880).
- 2-Demethylmenaquinol 8 + Dimethyl sulfoxide => 2-Demethylmenaquinone 8 + Dimethyl sulfide + H2O in the cytosol. Dimethyl sulfoxide reductase (Demethylmenaquinol 8) (EC 1.8.5.3), encoded by WG9_RS17225 and WG9_RS17220 and WG9_RS17215.
- 2-Demethylmenaquinone 8 + H+ + NADH => 2-Demethylmenaquinol 8 + NAD+ in the cytosol. NADH dehydrogenase (demethylmenaquinone-8 & 0 protons) (EC 1.6.5.3), encoded by WP_001295966.1 or WG9_RS15790.
- 2-Demethylmenaquinol 8 [cytosol] + Dimethyl sulfoxide [periplasm] => 2-Demethylmenaquinone 8 [cytosol] + Dimethyl sulfide [periplasm] + H2O [periplasm]. Dimethyl sulfoxide reductase (2-demethylmenaquinone), periplasmatic, no gene assigned.
- 2-Demethylmenaquinol 8 + H+ + Trimethylamine N-oxide => 2-Demethylmenaquinone 8 + H2O + trimethylamine in the cytosol. Trimethylamine N-oxide reductase (demethylmenaquinol 8) (EC 1.6.6.9), encoded by WG9_RS17220 and WG9_RS17215 and WG9_RS17225.
- H+ + NADH + Ubiquinone-8 => NAD+ + Ubiquinol-8 in the cytosol. NADH dehydrogenase (ubiquinone-8 ) (EC 1.6.5.3), encoded by WG9_RS15790 or WP_001295966.1.
- 4.5 H+ [cytosol] + NADH [cytosol] + Ubiquinone-8 [cytosol] => 3.5 H+ [periplasm] + NAD+ [cytosol] + Ubiquinol-8 [cytosol]. NADH dehydrogenase (ubiquinone-8 & 3.5 protons), periplasmatic, no gene assigned.
- 2 H+ [cytosol] + Nitrate [cytosol] + Ubiquinol-8 [cytosol] => H2O [cytosol] + 2 H+ [periplasm] + Nitrite [cytosol] + Ubiquinone-8 [cytosol]. Nitrate reductase (Ubiquinol-8), periplasmatic, no gene assigned.
- Nitrate [periplasm] + Ubiquinol-8 [cytosol] => H2O [periplasm] + Nitrite [periplasm] + Ubiquinone-8 [cytosol]. Respiratory nitrate reductase, periplasmic (Ubiquinol), periplasmatic, no gene assigned.
- Glycerol 3-phosphate + Chinone <=> Dihydroxyacetone phosphate + Hydroquinone in the cytosol. sn-glycerol 3-phosphate:quinone oxidoreductase, encoded by WP_000448156.1.

Genes: WG9_RS17225, WG9_RS17215, WG9_RS17220, WG9_RS17040, WP_000055976.1, WG9_RS17630, WG9_RS18780, WG9_RS00925, WP_000796345.1, WG9_RS05895, WG9_RS16885, WG9_RS16890, WG9_RS05880, WP_001295966.1, WG9_RS15790, WG9_RS23905, WG9_RS26515, WP_000448156.1